AGORA 1.03 Lactobacillus reuteri SD2112, ATCC 55730: Peptide metabolism
Organism: Lactobacillus reuteri SD2112, ATCC 55730
18 reactions and 2 genes.

reaction | equation | compartment | EC | gene rule | PMID
ALAASP1c: Hydrolysis of L-alanyl-L-aspartate | L-alanyl-L-aspartate + Water <-> L-alanine + L-aspartate(1-) | cytosol | - | 491077.3.peg.1288 or 491077.3.peg.479 | -
ALAGLN1c: Hydrolysis of L-alanyl-L-glutamine | L-alanyl-L-glutamine + Water <-> L-alanine + L-glutamine | cytosol | - | 491077.3.peg.1288 or 491077.3.peg.479 | -
ALAGLU1c: Hydrolysis of L-alanyl-L-glutamate | L-alanyl-L-glutamate + Water <-> L-alanine + L-glutamate(1-) | cytosol | - | 491077.3.peg.1288 or 491077.3.peg.479 | -
ALAGLY1c: Hydrolysis of L-alanylglycine | L-alanylglycine + Water <-> L-alanine + Glycine | cytosol | - | 491077.3.peg.1288 or 491077.3.peg.479 | -
ALAHIS1c: Hydrolysis of L-alanyl-L-histidine | L-alanyl-L-histidine + Water <-> L-alanine + L-histidine | cytosol | - | 491077.3.peg.1288 or 491077.3.peg.479 | -
ALALEU1c: Hydrolysis of L-alanyl-L-leucine | L-alanyl-L-leucine + Water <-> L-alanine + L-leucine | cytosol | - | 491077.3.peg.1288 or 491077.3.peg.479 | -
ALATHR1c: Hydrolysis of L-alanyl-L-threonine | L-alanyl-L-threonine + Water <-> L-alanine + L-threonine | cytosol | - | 491077.3.peg.1288 or 491077.3.peg.479 | -
METALA1c: Hydrolysis of L-methionyl-L-alanine | Water + L-methionyl-L-alanine <-> L-alanine + L-methionine | cytosol | - | 491077.3.peg.1288 or 491077.3.peg.479 | -
GLYMET1c: Hydrolysis of Glycyl-L-methionine | Glycyl-L-methionine + Water <-> Glycine + L-methionine | cytosol | - | 491077.3.peg.1288 or 491077.3.peg.479 | -
GLYASN1c: Hydrolysis of Glycyl-L-asparagine | Glycyl-L-asparagine + Water <-> L-asparagine + Glycine | cytosol | - | 491077.3.peg.1288 or 491077.3.peg.479 | -
GLYASP1c: Hydrolysis of Glycyl-L-aspartate | Glycyl-L-aspartate + Water <-> L-aspartate(1-) + Glycine | cytosol | - | 491077.3.peg.1288 or 491077.3.peg.479 | -
GLYGLN1c: Hydrolysis of Glycyl-L-glutamine | Glycyl-L-glutamine + Water <-> L-glutamine + Glycine | cytosol | - | 491077.3.peg.1288 or 491077.3.peg.479 | -
GLYGLU1c: Hydrolysis of Glycyl-L-glutamate | Glycyl-L-glutamate + Water <-> L-glutamate(1-) + Glycine | cytosol | - | 491077.3.peg.1288 or 491077.3.peg.479 | -
GLYLEUHYDROc: Hydrolysis of Glycylleucine | Glycylleucine + Water <-> Glycine + L-leucine | cytosol | 3.4.11.2 | 491077.3.peg.1288 or 491077.3.peg.479 | -
GLYPHEHYc: Hydrolysis of Glycylphenylalanine | Glycylphenylalanine + Water <-> Glycine + L-phenylalanine | cytosol | 3.4.11.2, 3.4.13 | 491077.3.peg.1288 or 491077.3.peg.479 | -
GLYPROPRO1c: Hydrolysis of Prolylglycine | Glycylproline + Water <-> Glycine + L-proline | cytosol | 3.4.13.18 | 491077.3.peg.1288 or 491077.3.peg.479 | -
GLYTYR1c: Hydrolysis of Glycyl-L-tyrosine | Glycyl-L-tyrosine + Water <-> Glycine + L-tyrosine | cytosol | - | 491077.3.peg.1288 or 491077.3.peg.479 | -
AMPTASEGC: Gly-Cys aminopeptidase | Gly-Cys + Water -> L-cysteine + Glycine | cytosol | - | 491077.3.peg.1288 or 491077.3.peg.479 | -

Genes: 491077.3.peg.1288, 491077.3.peg.479